Cardiolipin Biosynthesis CL(14:1(11Z)/14:1(9Z)/16:1(9Z)/26:0) (PW009619)

Organism: Saccharomyces cerevisiae S288C
Source: YMDB

Reactions of these enzymes among the pathway's metabolites
1. PA(14:1(11Z)/14:1(9Z)) + Hydrogen Ion + Cytidine triphosphate => Pyrophosphate + CDP-DG(14:1(11Z)/14:1(9Z)); enzyme: Phosphatidate cytidylyltransferase (CDS1), Phosphatidate cytidylyltransferase, mitochondrial (TAM41)
2. CDP-DG(14:1(11Z)/14:1(9Z)) + Glycerol 3-phosphate => PGP(16:0/16:0) + Hydrogen Ion + Cytidine monophosphate; enzyme: CDP-diacylglycerol--glycerol-3-phosphate 3-phosphatidyltransferase (PGS1)
3. PGP(16:0/16:0) + water => phosphate + PG(16:0/16:0); enzyme: Phosphatidylglycerophosphatase GEP4, mitochondrial (GEP4)
4. PG(16:0/16:0) + CDP-DG(16:1(9Z)/26:0) => Cytidine monophosphate + Hydrogen Ion + CL(14:1(11Z)/14:1(9Z)/16:1(9Z)/26:0); enzyme: Cardiolipin synthase (CRD1)
5. CL(14:1(11Z)/14:1(9Z)/16:1(9Z)/26:0) => 1-MLCL(0:0/16:0/16:0/16:0); enzyme: Cld1p (N1P9W4)
6. 2-MLCL(16:0/16:0/16:0/0:0) => CL(14:1(11Z)/14:1(9Z)/16:1(9Z)/26:0); enzyme: Taz1p (N1NWI7)

Proteins
Probable 1-acyl-sn-glycerol-3-phosphate acyltransferase (SLC1, YDL052C, P33333); Glycerol-3-phosphate O-acyltransferase 1 (GPT1, YBL011W, P32784); Glycerol-3-phosphate O-acyltransferase 2 (GPT2, YKR067W, P36148); Lysophospholipid acyltransferase (ALE1, YOR175C, Q08548); CDP-diacylglycerol--glycerol-3-phosphate 3-phosphatidyltransferase (PGS1, YCL004W, P25578); Phosphatidate cytidylyltransferase (CDS1, YBR029C, P38221); Cardiolipin synthase (CRD1, YDL142C, Q07560); Lipase 5 (TGL5, YOR081C, Q12043); Lipase 4 (TGL4, YKR089C, P36165); Phosphatidylglycerophosphatase GEP4, mitochondrial (GEP4, YHR100C, P38812); Taz1p (N1NWI7); Cld1p (N1P9W4); Mitochondrial distribution and morphology protein 35 (MDM35, YKL053C-A, O60200); Mitochondrial distribution and morphology protein 10 (MDM10, YAL010C, P18409); Maintenance of mitochondrial morphology protein 1 (MMM1, YLL006W, P41800); Mitochondrial distribution and morphology protein 34 (MDM34, YGL219C, P53083); Phosphatidate cytidylyltransferase, mitochondrial (TAM41, YGR046W, P53230); Protein UPS1, mitochondrial (UPS1, YLR193C, Q05776); Lysophosphatidic acid:oleoyl-CoA acyltransferase 1 (LOA1, YPR139C, Q06508); Mitochondrial distribution and morphology protein 12 (MDM12, YOL009C, Q92328)

Metabolites
Coenzyme A; Glycerol 3-phosphate; Pyrophosphate; LPA(16:0/0:0); Cytidine triphosphate; Palmityl-CoA; Dihydroxyacetone phosphate; Cytidine monophosphate; NADPH; NADP; hexadec-2-enoyl-CoA; palmitoyl-CoA; hydron; water; phosphate; PA(16:0/16:1(9Z)); CL(14:1(11Z)/14:1(9Z)/16:1(9Z)/26:0); 1-MLCL(0:0/16:0/16:0/16:0); 2-MLCL(16:0/16:0/16:0/0:0); CDP-DG(14:1(11Z)/14:1(9Z)); CDP-DG(16:1(9Z)/26:0); PA(14:1(11Z)/14:1(9Z)); PGP(16:0/16:0); PG(16:0/16:0); Glycerone phosphate